One subsystem of 1196191.3 (emmamglass/PATHGENN), a genome-scale metabolic model of Listeria monocytogenes serotype 1/2a str. 10-1321: 6 reactions and 5 genes.
The model file names no subsystems; reactions are grouped by the subsystem or pathway that their identifiers have in BiGG, VMH, KEGG or MetaCyc, so a group may be only a fragment of its pathway.
Gene identifiers with a prefix, such as lmoi:VV02_16325, appear to be sequence matches in KEGG and can belong to other species.

1. Perillyl-alcohol:NAD+ oxidoreductase, EC 1.1.1.144
   NAD + Perillyl alcohol <=> Perillaldehyde + NADH + H+  (cytosol)
   Genes: ag:AAC25032

2. 4-isopropenyl-7-methyloxepan-2-one lactonohydrolase, EC 3.1.1.83
   (4S,7R)-4-Isopropenyl-7-methyl-2-oxo-oxepanone + H2O => (3S)-6-Hydroxy-3-isopropenyl-heptanoate + H+  (cytosol)
   Genes: lmoi:VV02_16325 or dal:Dalk_2056 or brc:BCCGELA001_30945

3. limonene,NADPH:oxygen oxidoreductase, EC 1.14.13.107
   (+)-Limonene + NADPH + O2 + H+ => Limonene oxide + H2O + NADP  (cytosol)
   Genes: thaa:CFI11_01855

4. (S)-limonene,NADH:oxygen oxidoreductase, EC 1.14.13.107
   NADH + O2 + H+ + Limonene => (4S)-Limonene-1,2-epoxide + H2O + NAD  (cytosol)
   Genes: thaa:CFI11_01855

5. Limonene 1,2-Monooxygenase, EC 1.14.13.107
   NADH + O2 + H+ + (+)-Limonene => H2O + NAD + Limonene oxide  (cytosol)
   Genes: thaa:CFI11_01855

6. (S)-limonene,NADPH:oxygen oxidoreductase, EC 1.14.13.107
   NADPH + O2 + H+ + Limonene => H2O + NADP + (4S)-Limonene-1,2-epoxide  (cytosol)
   Genes: thaa:CFI11_01855

Genes: ag:AAC25032, lmoi:VV02_16325, dal:Dalk_2056, brc:BCCGELA001_30945, thaa:CFI11_01855

Subsystem: Limonene and pinene degradation